Gilliamella_apicola_wkB1GF (mSoraya/microbial_interactions): Nucleotide Salvage Pathway
Organism: Gilliamella apicola
121 reactions and 51 genes.
The model file names no subsystems; reactions are grouped by the subsystem or pathway that their identifiers have in BiGG, VMH, KEGG or MetaCyc, so a group may be only a fragment of its pathway.

- 2',3'-Cyclic UMP + H2O → 3'-UMP + H+ in the periplasm. 2',3'-cyclic-nucleotide phosphodiesterase (UMP) (periplasm) (EC 3.1.4.16), encoded by GAPWK_RS09385 [WP_025315979_1].
- 3'-UMP + H2O → Phosphate + Uridine in the periplasm. 3'-nucleotidase (UMP) (periplasm) (EC 3.1.3.6), encoded by GAPWK_RS09385 [WP_025315979_1].
- 2',3'-Cyclic CMP + H2O → 3'-cmp + H+ in the periplasm. 2',3'-cyclic-nucleotide phosphodiesterase (CMP) (periplasm) (EC 3.1.4.16), encoded by GAPWK_RS09385 [WP_025315979_1].
- 3'-cmp + H2O → Cytidine + Phosphate in the periplasm. 3'-nucleotidase (CMP) (periplasm) (EC 3.1.3.6), encoded by GAPWK_RS09385 [WP_025315979_1].
- 2',3'-Cyclic AMP + H2O → 3'-AMP + H+ in the periplasm. 2',3'-cyclic-nucleotide phosphodiesterase (AMP) (periplasm) (EC 3.1.4.16), encoded by GAPWK_RS09385 [WP_025315979_1].
- 3'-AMP + H2O → Adenosine + Phosphate in the periplasm. 3'-nucleotidase (AMP) (periplasm) (EC 3.1.3.6), encoded by GAPWK_RS09385 [WP_025315979_1].
- 2',3'-Cyclic GMP + H2O → 3'-GMP + H+ in the periplasm. 2',3'-cyclic-nucleotide phosphodiesterase (GMP) (periplasm) (EC 3.1.4.16), encoded by GAPWK_RS09385 [WP_025315979_1].
- 3'-GMP + H2O → Guanosine + Phosphate in the periplasm. 3'-nucleotidase (GMP) (periplasm) (EC 3.1.3.6), encoded by GAPWK_RS09385 [WP_025315979_1].
- AMP + ATP ⇌ 2 ADP in the cytosol. Adenylate kinase (EC 2.7.4.3), encoded by adk [WP_025314452_1].
- AMP + GTP ⇌ ADP + GDP in the cytosol. Adentylate kinase (GTP) (EC 2.7.4.4), encoded by adk [WP_025314452_1].
- ATP → CAMP + Diphosphate in the cytosol. Adenylate cyclase (EC 4.6.1.1), encoded by GAPWK_RS10065 [WP_025316108_1].
- CAMP + H2O → AMP + H+ in the cytosol. 3',5'-cyclic-nucleotide phosphodiesterase (EC 3.1.4.53), encoded by cpdA [WP_025316182_1].
- 2 ATP + H+ → P1,P4-Bis(5'-adenosyl) tetraphosphate + Diphosphate in the cytosol. Ap4A synthetase (EC 2.7.7), encoded by lysS [WP_025314322_1].
- P1,P4-Bis(5'-adenosyl) tetraphosphate + H2O → 2 ADP + 2 H+ in the cytosol. Ap4A hydrolase (EC 3.6.1.41), encoded by apaH [WP_025316392_1].
- ATP + H+ + H2O → ITP + Ammonium in the cytosol. ATP amine hydrolysis (spontaneous) (EC 3.5.4.18), spontaneous (no gene).
- AMP + ITP ⇌ ADP + IDP in the cytosol. Adentylate kinase (ITP), encoded by adk [WP_025314452_1].
- H2O + ITP → H+ + IDP + Phosphate in the cytosol. Nucleoside-triphosphatase (ITP) (EC 3.6.1.5), encoded by rsgA [WP_025316528_1].
- H2O + ITP → H+ + IMP + Diphosphate in the cytosol. Nucleoside triphosphate pyrophosphorylase (itp) (EC 3.6.1.8), encoded by GAPWK_RS01670 [WP_025314562_1].
- H2O + IMP → Inosine + Phosphate in the cytosol. 5'-nucleotidase (IMP) (EC 3.1.3.5), encoded by ushA [WP_025315982_1].
- Inosine + Phosphate ⇌ Hypoxanthine + Alpha-D-Ribose 1-phosphate in the cytosol. Purine-nucleoside phosphorylase (Inosine) (EC 2.4.2.15), encoded by GAPWK_RS04080 [WP_025315012_1] or deoD [WP_025315976_1].
- Hypoxanthine + 5-Phospho-alpha-D-ribose 1-diphosphate → IMP + Diphosphate in the cytosol. Hypoxanthine phosphoribosyltransferase (Hypoxanthine) (EC 2.4.2.8), encoded by hpt [WP_025315230_1] or gpt [WP_025315517_1].
- Deoxyinosine + Phosphate ⇌ 2-Deoxy-D-ribose 1-phosphate + Hypoxanthine in the cytosol. Purine-nucleoside phosphorylase (Deoxyinosine) (EC 2.4.2.4), encoded by GAPWK_RS04080 [WP_025315012_1] or deoD [WP_025315976_1].
- Deoxyuridine + Phosphate ⇌ 2-Deoxy-D-ribose 1-phosphate + Uracil in the cytosol. Deoxyuridine phosphorylase (EC 2.4.2.4), encoded by GAPWK_RS04080 [WP_025315012_1] or deoD [WP_025315976_1] or GAPWK_RS09395 [WP_025315981_1].
- Deoxyadenosine + Phosphate ⇌ 2-Deoxy-D-ribose 1-phosphate + Adenine in the cytosol. Purine-nucleoside phosphorylase (Deoxyadenosine) (EC 2.4.2.1), encoded by GAPWK_RS04080 [WP_025315012_1] or deoD [WP_025315976_1].
- Deoxyguanosine + Phosphate ⇌ 2-Deoxy-D-ribose 1-phosphate + Guanine in the cytosol. Purine-nucleoside phosphorylase (Deoxyguanosine) (EC 2.4.2.4), encoded by GAPWK_RS04080 [WP_025315012_1] or deoD [WP_025315976_1].
- Phosphate + Thymidine ⇌ 2-Deoxy-D-ribose 1-phosphate + Thymine in the cytosol. Thymidine phosphorylase (EC 2.4.2.4), encoded by GAPWK_RS09395 [WP_025315981_1].
- Guanine + 5-Phospho-alpha-D-ribose 1-diphosphate → GMP + Diphosphate in the cytosol. Guanine phosphoribosyltransferase (EC 2.4.2.8), encoded by hpt [WP_025315230_1] or gpt [WP_025315517_1].
- ATP + GMP ⇌ ADP + GDP in the cytosol. Guanylate kinase (GMP:ATP) (EC 2.7.4.8), encoded by gmk [WP_025315928_1].
- GMP + H2O → Guanosine + Phosphate in the cytosol. 5'-nucleotidase (GMP) (EC 3.1.3.5), encoded by ushA [WP_025315982_1].
- Guanosine + Phosphate ⇌ Guanine + Alpha-D-Ribose 1-phosphate in the cytosol. Purine-nucleoside phosphorylase (Guanosine) (EC 2.4.2.15), encoded by GAPWK_RS04080 [WP_025315012_1] or deoD [WP_025315976_1].
- Adenosine + Phosphate ⇌ Adenine + Alpha-D-Ribose 1-phosphate in the cytosol. Purine-nucleoside phosphorylase (Adenosine) (EC 2.4.2.1), encoded by GAPWK_RS04080 [WP_025315012_1] or deoD [WP_025315976_1].
- Adenine + 5-Phospho-alpha-D-ribose 1-diphosphate → AMP + Diphosphate in the cytosol. Adenine phosphoribosyltransferase (EC 2.4.2.8), encoded by apt [WP_025315659_1].
- Phosphate + Xanthosine ⇌ Alpha-D-Ribose 1-phosphate + Xanthine in the cytosol. Purine-nucleoside phosphorylase (Xanthosine) (EC 2.4.2.1), encoded by GAPWK_RS04080 [WP_025315012_1] or deoD [WP_025315976_1].
- Phosphate + Uridine ⇌ Alpha-D-Ribose 1-phosphate + Uracil in the cytosol. Pyrimidine-nucleoside phosphorylase (uracil) (EC 2.4.2.3), encoded by GAPWK_RS09395 [WP_025315981_1].
- 5-Phospho-alpha-D-ribose 1-diphosphate + Uracil → Diphosphate + UMP in the cytosol. Uracil phosphoribosyltransferase (EC 2.4.2.9), encoded by upp [WP_025314320_1].
- H2O + UMP → Phosphate + Uridine in the cytosol. 5'-nucleotidase (UMP) (EC 3.1.3.5), encoded by yigB [WP_025315044_1] or ushA [WP_025315982_1].
- ATP + UMP ⇌ ADP + UDP in the cytosol. UMP kinase (EC 2.7.4.4), encoded by cmk [WP_025315111_1] or pyrH [WP_025316834_1].
- 5-Phospho-alpha-D-ribose 1-diphosphate + Xanthine → Diphosphate + Xanthosine 5'-phosphate in the cytosol. Xanthine phosphoribosyltransferase (EC 2.4.2.8), encoded by gpt [WP_025315517_1].
- H2O + Xanthosine 5'-phosphate → Phosphate + Xanthosine in the cytosol. 5'-nucleotidase (XMP) (EC 3.1.3.5), encoded by ushA [WP_025315982_1].
- Cytosine + H+ + H2O → Ammonium + Uracil in the cytosol. Cytosine deaminase (EC 3.5.4.1), encoded by WP_038517963.1.
- ATP + CMP ⇌ ADP + CDP in the cytosol. Cytidylate kinase (CMP) (EC 2.7.4.25), encoded by cmk [WP_025315111_1].
- ATP + CDP ⇌ ADP + CTP in the cytosol. Nucleoside-diphosphate kinase (ATP:CDP) (EC 2.7.4.6), encoded by adk [WP_025314452_1] or ndk [WP_025315061_1].
- CTP + H2O → CDP + H+ + Phosphate in the cytosol. Nucleoside-triphosphatase (CTP) (EC 3.6.1.5), encoded by rsgA [WP_025316528_1].
- CDP + Reduced thioredoxin → DCDP + H2O + Oxidized thioredoxin in the cytosol. Ribonucleoside-diphosphate reductase (CDP) (EC 1.17.4.1), encoded by trxA [WP_025314497_1] or (nrdA [WP_025316344_1] and nrdB [WP_025316345_1]) or (trxA [WP_025314497_1] and nrdA [WP_025316344_1] and nrdB [WP_025316345_1]) or (GAPWK_RS07420 [WP_025315611_1] and nrdA [WP_025316344_1] and nrdB [WP_025316345_1]).
- ATP + DCMP ⇌ ADP + DCDP in the cytosol. Cytidylate kinase (dCMP) (EC 2.7.4.25), encoded by cmk [WP_025315111_1].
- ATP + DCDP ⇌ ADP + DCTP in the cytosol. Nucleoside-diphosphate kinase (ATP:dCDP) (EC 2.7.4.6), encoded by adk [WP_025314452_1] or ndk [WP_025315061_1].
- DCTP + H+ + H2O → DUTP + Ammonium in the cytosol. DCTP deaminase (EC 3.5.4.13), encoded by dcd [WP_025316166_1].
- DUTP + H2O → DUMP + H+ + Diphosphate in the cytosol. DUTP diphosphatase (EC 3.6.1.23), encoded by dut [WP_025316822_1].
- DUMP + H2O → Deoxyuridine + Phosphate in the cytosol. 5'-nucleotidase (dUMP) (EC 3.1.3.89), encoded by yfbR [WP_025314730_1] or yigB [WP_025315044_1] or ushA [WP_025315982_1].
- ATP + Deoxyuridine → ADP + DUMP + H+ in the cytosol. Deoxyuridine kinase (ATP:Deoxyuridine) (EC 2.7.1.21), encoded by WP_051516264.1.
- DUMP + 5,10-Methylenetetrahydrofolate → 7,8-Dihydrofolate + DTMP in the cytosol. Thymidylate synthase (EC 2.1.1.45), encoded by thyA [WP_025314514_1] or GAPWK_RS06245 [WP_025315400_1].
- ATP + DTMP ⇌ ADP + DTDP in the cytosol. DTMP kinase (EC 2.7.4.9), encoded by tmk [WP_025316427_1].
- ATP + DTDP ⇌ ADP + DTTP in the cytosol. Nucleoside-diphosphate kinase (ATP:dTDP) (EC 2.7.4.6), encoded by adk [WP_025314452_1] or ndk [WP_025315061_1].
- DTTP + H2O → DTMP + H+ + Diphosphate in the cytosol. Nucleoside triphosphate pyrophosphorylase (dttp) (EC 3.6.1.19), encoded by mazG [WP_025314627_1].
- DTMP + H2O → Phosphate + Thymidine in the cytosol. 5'-nucleotidase (dTMP) (EC 3.1.3.89), encoded by yfbR [WP_025314730_1] or yigB [WP_025315044_1] or ushA [WP_025315982_1].
- ATP + Thymidine → ADP + DTMP + H+ in the cytosol. Thymidine kinase (ATP:thymidine) (EC 2.7.1.21), encoded by WP_051516264.1.
- ATP + DUMP ⇌ ADP + DUDP in the cytosol. Uridylate kinase (dUMP) (EC 2.7.4.9), encoded by pyrH [WP_025316834_1].
- ATP + DUDP ⇌ ADP + DUTP in the cytosol. Nucleoside-diphosphate kinase (ATP:dUDP) (EC 2.7.4.6), encoded by adk [WP_025314452_1] or ndk [WP_025315061_1].
- DCTP + H2O → DCMP + H+ + Diphosphate in the cytosol. Nucleoside triphosphate pyrophosphorylase (dctp) (EC 3.6.1.65), encoded by mazG [WP_025314627_1].
- DCMP + H2O → Deoxycytidine + Phosphate in the cytosol. 5'-nucleotidase (dCMP) (EC 3.1.3.89), encoded by yfbR [WP_025314730_1] or ushA [WP_025315982_1].
- Deoxycytidine + H+ + H2O → Deoxyuridine + Ammonium in the cytosol. Deoxycytidine deaminase (EC 3.5.4.5), encoded by WP_025315980.1.
- CTP + H2O → CMP + H+ + Diphosphate in the cytosol. Nucleoside triphosphate pyrophosphorylase (ctp) (EC 3.6.1.8), encoded by mazG [WP_025314627_1].
- CTP + Reduced thioredoxin → DCTP + H2O + Oxidized thioredoxin in the cytosol. Ribonucleoside triphosphate reductase  CTP (EC 1.17.4.2), encoded by nrdD [WP_038517011_1].
- CTP + Flavodoxin (reduced) - obsolete → DCTP + H2O + Flavodoxin (oxidized) - obsolete in the cytosol. Ribonucleoside-triphosphate reductase (CTP) (flavodoxin), encoded by nrdD [WP_038517011_1] and fldA [WP_038517473_1].
- CTP + 2 Flavodoxin reduced + 2 H+ → DCTP + 2 Flavodoxin semi oxidized + H2O in the cytosol. Ribonucleoside-triphosphate reductase (CTP) (flavodoxin), encoded by nrdD [WP_038517011_1] and fldA [WP_038517473_1].
- 2 GTP → 2 Diphosphate + Cyclic diguanosine monophosphate in the cytosol. Diguanylate cyclase, encoded by GAPWK_RS02275 [WP_025314674_1] or GAPWK_RS02530 [WP_025314725_1] or GAPWK_RS02535 [WP_025314726_1] or GAPWK_RS05240 [WP_025315219_1] or GAPWK_RS07670 [WP_025315656_1] or GAPWK_RS13655 [WP_025316775_1].
- GTP + H+ + H2O → Ammonium + XTP in the cytosol. GTP amine hydrolysis (spontaneous), spontaneous (no gene).
- H2O + XTP → H+ + Diphosphate + Xanthosine 5'-phosphate in the cytosol. Nucleoside triphosphate pyrophosphorylase (xtp) (EC 3.6.1.66), encoded by GAPWK_RS01670 [WP_025314562_1].
- H2O + 5-Phosphoguanylyl(3->5)guanosine → 2 GMP + H+ in the cytosol. Linear diguanylate phosphodiesterase, no gene assigned.
- H+ + Malonate semialdehyde + NADPH → 3-Hydroxypropanoate + NADP+ in the cytosol. Malonic semialdehyde reductase (EC 1.1.1.298), encoded by GAPWK_RS02370 [WP_025314693_1].
- ATP + GDP ⇌ ADP + GTP in the cytosol. Nucleoside-diphosphate kinase (ATP:GDP) (EC 2.7.4.6), encoded by adk [WP_025314452_1] or ndk [WP_025315061_1].
- ATP + UDP ⇌ ADP + UTP in the cytosol. Nucleoside-diphosphate kinase (ATP:UDP) (EC 2.7.4.6), encoded by adk [WP_025314452_1] or ndk [WP_025315061_1].
- H2O + UTP → H+ + Diphosphate + UMP in the cytosol. Nucleoside triphosphate pyrophosphorylase (utp) (EC 3.6.1.8), encoded by mazG [WP_025314627_1].
- Reduced thioredoxin + UTP → DUTP + H2O + Oxidized thioredoxin in the cytosol. Ribonucleoside triphosphate reductase  UTP (EC 1.17.4.2), encoded by nrdD [WP_038517011_1].
- UTP + Flavodoxin (reduced) - obsolete → DUTP + H2O + Flavodoxin (oxidized) - obsolete in the cytosol. Ribonucleoside-triphosphate reductase (UTP) (flavodoxin), encoded by nrdD [WP_038517011_1] and fldA [WP_038517473_1].
- 2 Flavodoxin reduced + 2 H+ + UTP → DUTP + 2 Flavodoxin semi oxidized + H2O in the cytosol. Ribonucleoside-triphosphate reductase (UTP) (flavodoxin), encoded by nrdD [WP_038517011_1] and fldA [WP_038517473_1].
- ATP + H+ + Nicotinate D-ribonucleotide ⇌ Deamino-NAD+ + Diphosphate in the cytosol. Nicotinate-nucleotide adenylyltransferase (EC 2.7.7.18), encoded by nadD [WP_038517193_1].
- H2O + Xanthosine 5'-phosphate → Phosphate + Xanthosine in the periplasm. 5'-nucleotidase (XMP) (EC 3.1.3.5), encoded by ushA [WP_025315982_1].
- H2O + IMP → Inosine + Phosphate in the periplasm. 5'-nucleotidase (IMP) (EC 3.1.3.5), encoded by ushA [WP_025315982_1].
- DIMP + H2O → Deoxyinosine + Phosphate in the periplasm. 5'-nucleotidase (dIMP) (periplasm), encoded by ushA [WP_025315982_1].
- DUMP + H2O → Deoxyuridine + Phosphate in the periplasm. 5'-nucleotidase (dUMP) (EC 3.1.3.89), encoded by ushA [WP_025315982_1].
- H2O + UMP → Phosphate + Uridine in the periplasm. 5'-nucleotidase (UMP) (EC 3.1.3.5), encoded by ushA [WP_025315982_1].
- DCMP + H2O → Deoxycytidine + Phosphate in the periplasm. 5'-nucleotidase (dCMP) (EC 3.1.3.89), encoded by ushA [WP_025315982_1].
- CMP + H2O → Cytidine + Phosphate in the cytosol. 5'-nucleotidase (CMP) (EC 3.1.3.91), encoded by WP_025315969.1 or ushA [WP_025315982_1].
- Cytidine + H+ + H2O → Ammonium + Uridine in the cytosol. Cytidine deaminase (EC 3.5.4.5), encoded by WP_025315980.1.
- CMP + H2O → Cytidine + Phosphate in the periplasm. 5'-nucleotidase (CMP) (EC 3.1.3.91), encoded by ushA [WP_025315982_1].
- DTMP + H2O → Phosphate + Thymidine in the periplasm. 5'-nucleotidase (dTMP) (EC 3.1.3.89), encoded by ushA [WP_025315982_1].
- DAMP + H2O → Deoxyadenosine + Phosphate in the periplasm. 5'-nucleotidase (dAMP) (EC 3.1.3.89), encoded by ushA [WP_025315982_1].
- AMP + H2O → Adenosine + Phosphate in the cytosol. 5'-nucleotidase (AMP) (EC 3.1.3.5), encoded by WP_025315969.1 or ushA [WP_025315982_1].
- Adenosine + H+ + H2O → Inosine + Ammonium in the cytosol. Adenosine deaminase (EC 3.5.4.4), encoded by add [WP_025315978_1].
- Adenosine + ATP → ADP + AMP + H+ in the cytosol. Adenosine kinase (EC 2.7.1.74), encoded by adk [WP_025314452_1].
- AMP + H2O → Adenosine + Phosphate in the periplasm. 5'-nucleotidase (AMP) (EC 3.1.3.5), encoded by ushA [WP_025315982_1].
- DGMP + H2O → Deoxyguanosine + Phosphate in the periplasm. 5'-nucleotidase (dGMP) (EC 3.1.3.89), encoded by ushA [WP_025315982_1].
- GMP + H2O → Guanosine + Phosphate in the periplasm. 5'-nucleotidase (GMP) (EC 3.1.3.5), encoded by ushA [WP_025315982_1].
- GTP + H2O → GDP + H+ + Phosphate in the cytosol. Nucleoside-triphosphatase (GTP) (EC 3.6.5.6), encoded by rsgA [WP_025316528_1].
- GTP + H2O → GDP + H+ + Phosphate in the periplasm. Nucleoside-triphosphatase (GTP) (periplasm) (EC 3.6.5.6), no gene assigned.
- GTP + H2O → GMP + H+ + Diphosphate in the cytosol. Nucleoside triphosphate pyrophosphorylase (gtp) (EC 3.6.1.8), encoded by mazG [WP_025314627_1] or mutT [WP_025316319_1].
- ATP + H2O → AMP + H+ + Diphosphate in the cytosol. Nucleoside triphosphate pyrophosphorylase (atp) (EC 3.6.1.8), encoded by mazG [WP_025314627_1].
- GTP + H2O → Guanosine + Inorganic triphosphate in the cytosol. Nucleoside triphosphate tripolyhydrolase, encoded by WP_025315004.1.
- ADP + Reduced thioredoxin → DADP + H2O + Oxidized thioredoxin in the cytosol. Ribonucleoside-diphosphate reductase (ADP) (EC 1.17.4.1), encoded by trxA [WP_025314497_1] or (nrdA [WP_025316344_1] and nrdB [WP_025316345_1]) or (trxA [WP_025314497_1] and nrdA [WP_025316344_1] and nrdB [WP_025316345_1]) or (GAPWK_RS07420 [WP_025315611_1] and nrdA [WP_025316344_1] and nrdB [WP_025316345_1]).
- ATP + DAMP ⇌ ADP + DADP in the cytosol. Deoxyadenylate kinase (EC 2.7.4.3), encoded by adk [WP_025314452_1] or GAPWK_RS10130 [WP_025316113_1].
- ATP + DADP ⇌ ADP + DATP in the cytosol. Nucleoside-diphosphate kinase (ATP:dADP) (EC 2.7.4.6), encoded by adk [WP_025314452_1] or ndk [WP_025315061_1].
- DATP + H+ + H2O → DITP + Ammonium in the cytosol. DATP amine hydrolysis (spontaneous), spontaneous (no gene).
- DITP + H2O → DIMP + H+ + Diphosphate in the cytosol. Nucleoside triphosphate pyrophosphorylase (ditp) (EC 3.6.1.66), encoded by GAPWK_RS01670 [WP_025314562_1].
- DIMP + H2O → Deoxyinosine + Phosphate in the cytosol. 5'-nucleotidase (dIMP), encoded by yfbR [WP_025314730_1].
- DATP + H2O → DAMP + H+ + Diphosphate in the cytosol. Nucleoside triphosphate pyrophosphorylase (datp) (EC 3.6.1.19), encoded by mazG [WP_025314627_1] or nudB [WP_025316462_1].
- DAMP + H2O → Deoxyadenosine + Phosphate in the cytosol. 5'-nucleotidase (dAMP) (EC 3.1.3.89), encoded by yfbR [WP_025314730_1] or ushA [WP_025315982_1].
- Deoxyadenosine + H+ + H2O → Deoxyinosine + Ammonium in the cytosol. Deoxyadenosine deaminase (EC 3.5.4.4), encoded by add [WP_025315978_1].
- GDP + Reduced thioredoxin → DGDP + H2O + Oxidized thioredoxin in the cytosol. Ribonucleoside-diphosphate reductase (GDP) (EC 1.17.4.1), encoded by trxA [WP_025314497_1] or (nrdA [WP_025316344_1] and nrdB [WP_025316345_1]) or (trxA [WP_025314497_1] and nrdA [WP_025316344_1] and nrdB [WP_025316345_1]) or (GAPWK_RS07420 [WP_025315611_1] and nrdA [WP_025316344_1] and nrdB [WP_025316345_1]).
- ATP + DGMP ⇌ ADP + DGDP in the cytosol. Deoxyguanylate kinase (dGMP:ATP) (EC 2.7.4.8), encoded by gmk [WP_025315928_1].
- ATP + DGDP ⇌ ADP + DGTP in the cytosol. Nucleoside-diphosphate kinase (ATP:dGDP) (EC 2.7.4.6), encoded by adk [WP_025314452_1] or ndk [WP_025315061_1].
- DGTP + H2O → DGMP + H+ + Diphosphate in the cytosol. Nucleoside triphosphate pyrophosphorylase (dgtp) (EC 3.6.1.19), encoded by mazG [WP_025314627_1] or mutT [WP_025316319_1].
- DGMP + H2O → Deoxyguanosine + Phosphate in the cytosol. 5'-nucleotidase (dGMP) (EC 3.1.3.89), encoded by yfbR [WP_025314730_1] or ushA [WP_025315982_1].
- DGTP + H2O → Deoxyguanosine + Inorganic triphosphate in the cytosol. Nucleoside triphosphate tripolyhydrolase (EC 3.1.5.1), encoded by WP_025315004.1.
- Reduced thioredoxin + UDP → DUDP + H2O + Oxidized thioredoxin in the cytosol. Ribonucleoside-diphosphate reductase (UDP) (EC 1.17.4.1), encoded by trxA [WP_025314497_1] or (nrdA [WP_025316344_1] and nrdB [WP_025316345_1]) or (trxA [WP_025314497_1] and nrdA [WP_025316344_1] and nrdB [WP_025316345_1]) or (GAPWK_RS07420 [WP_025315611_1] and nrdA [WP_025316344_1] and nrdB [WP_025316345_1]).
- ATP + Reduced thioredoxin → DATP + H2O + Oxidized thioredoxin in the cytosol. Ribonucleoside triphosphate reductase  ATP (EC 1.17.4.2), encoded by nrdD [WP_038517011_1].
- ATP + Flavodoxin (reduced) - obsolete → DATP + H2O + Flavodoxin (oxidized) - obsolete in the cytosol. Ribonucleoside-triphosphate reductase (ATP) (flavodoxin), encoded by nrdD [WP_038517011_1] and fldA [WP_038517473_1].
- ATP + 2 Flavodoxin reduced + 2 H+ → DATP + 2 Flavodoxin semi oxidized + H2O in the cytosol. Ribonucleoside-triphosphate reductase (ATP) (flavodoxin), encoded by nrdD [WP_038517011_1] and fldA [WP_038517473_1].
- GTP + Reduced thioredoxin → DGTP + H2O + Oxidized thioredoxin in the cytosol. Ribonucleoside triphosphate reductase  GTP (EC 1.17.4.2), encoded by nrdD [WP_038517011_1].
- GTP + Flavodoxin (reduced) - obsolete → DGTP + H2O + Flavodoxin (oxidized) - obsolete in the cytosol. Ribonucleoside-triphosphate reductase (GTP) (flavodoxin), encoded by nrdD [WP_038517011_1] and fldA [WP_038517473_1].
- 2 Flavodoxin reduced + GTP + 2 H+ → DGTP + 2 Flavodoxin semi oxidized + H2O in the cytosol. Ribonucleoside-triphosphate reductase (GTP) (flavodoxin), encoded by nrdD [WP_038517011_1] and fldA [WP_038517473_1].